# Biosynthesis of amino acids - Methylocystis bryophila
KEGG pathway mbry01230
Organism: Methylocystis bryophila (Prokaryotes > Bacteria > Alphaproteobacteria > Methylocystis)
Projected from a reference pathway through KEGG orthologs, so not all of it need apply to this organism.
Class: Pathway map

[Valine/isoleucine biosynthesis, pyruvate => valine / 2-oxobutanoate => isoleucine (module M00019, complete in this genome)]
(1) Pyruvate => (S)-2-Acetolactate. (S)-2-Acetolactate + CO2 <=> 2 Pyruvate (R00226, EC 2.2.1.6). Catalysed by acetolactate synthase I/II/III large subunit: B1812_19675, B1812_19980; acetolactate synthase I/III small subunit: B1812_19990.
(2) (S)-2-Acetolactate <=> 3-Hydroxy-3-methyl-2-oxobutanoic acid (R05071, EC 1.1.1.86). Catalysed by ketol-acid reductoisomerase: B1812_10275.
(3) 3-Hydroxy-3-methyl-2-oxobutanoic acid => (R)-2,3-Dihydroxy-3-methylbutanoate. (R)-2,3-Dihydroxy-3-methylbutanoate + NADP+ <=> 3-Hydroxy-3-methyl-2-oxobutanoic acid + NADPH + H+ (R04440, EC 1.1.1.86). Catalysed by ketol-acid reductoisomerase: B1812_10275.
  Alternative to steps 2-3: (S)-2-Acetolactate => (R)-2,3-Dihydroxy-3-methylbutanoate. (R)-2,3-Dihydroxy-3-methylbutanoate + NADP+ <=> (S)-2-Acetolactate + NADPH + H+ (R04439, EC 1.1.1.86). Catalysed by ketol-acid reductoisomerase: B1812_10275.
(4) (R)-2,3-Dihydroxy-3-methylbutanoate => 3-Methyl-2-oxobutanoic acid. (R)-2,3-Dihydroxy-3-methylbutanoate <=> 3-Methyl-2-oxobutanoic acid + H2O (R04441, EC 4.2.1.9). Catalysed by dihydroxy-acid dehydratase: B1812_17145.
(5) 3-Methyl-2-oxobutanoic acid <=> L-Valine. L-Valine + 2-Oxoglutarate <=> 3-Methyl-2-oxobutanoic acid + L-Glutamate (R01214, EC 2.6.1.42). Catalysed by branched-chain amino acid aminotransferase: B1812_09305, B1812_19775.
(6) New starting compound: 2-Oxobutanoate => (S)-2-Aceto-2-hydroxybutanoate. Pyruvate + 2-Oxobutanoate <=> (S)-2-Aceto-2-hydroxybutanoate + CO2 (R08648, EC 2.2.1.6). Catalysed by acetolactate synthase I/II/III large subunit: B1812_19675, B1812_19980; acetolactate synthase I/III small subunit: B1812_19990.
(7) (S)-2-Aceto-2-hydroxybutanoate <=> (R)-3-Hydroxy-3-methyl-2-oxopentanoate (R05069, EC 1.1.1.86). Catalysed by ketol-acid reductoisomerase: B1812_10275.
(8) (R)-3-Hydroxy-3-methyl-2-oxopentanoate => (R)-2,3-Dihydroxy-3-methylpentanoate. (R)-2,3-Dihydroxy-3-methylpentanoate + NADP+ <=> (R)-3-Hydroxy-3-methyl-2-oxopentanoate + NADPH + H+ (R05068, EC 1.1.1.86). Catalysed by ketol-acid reductoisomerase: B1812_10275.
(9) (R)-2,3-Dihydroxy-3-methylpentanoate => (S)-3-Methyl-2-oxopentanoic acid. (R)-2,3-Dihydroxy-3-methylpentanoate <=> (S)-3-Methyl-2-oxopentanoic acid + H2O (R05070, EC 4.2.1.9). Catalysed by dihydroxy-acid dehydratase: B1812_17145.
(10) (S)-3-Methyl-2-oxopentanoic acid <=> L-Isoleucine. L-Isoleucine + 2-Oxoglutarate <=> (S)-3-Methyl-2-oxopentanoic acid + L-Glutamate (R02199, EC 2.6.1.42). Catalysed by branched-chain amino acid aminotransferase: B1812_09305, B1812_19775.

[Lysine biosynthesis, succinyl-DAP pathway, aspartate => lysine (module M00016, complete in this genome)]
(1) L-Aspartate => 4-Phospho-L-aspartate. ATP + L-Aspartate <=> ADP + 4-Phospho-L-aspartate (R00480, EC 2.7.2.4). Catalysed by aspartate kinase: B1812_17090.
(2) 4-Phospho-L-aspartate => L-Aspartate 4-semialdehyde. L-Aspartate 4-semialdehyde + Orthophosphate + NADP+ <=> 4-Phospho-L-aspartate + NADPH + H+ (R02291, EC 1.2.1.11). Catalysed by aspartate-semialdehyde dehydrogenase: B1812_15795.
(3) L-Aspartate 4-semialdehyde => (2S,4S)-4-Hydroxy-2,3,4,5-tetrahydrodipicolinate. L-Aspartate 4-semialdehyde + Pyruvate <=> (2S,4S)-4-Hydroxy-2,3,4,5-tetrahydrodipicolinate + H2O (R10147, EC 4.3.3.7). Catalysed by 4-hydroxy-tetrahydrodipicolinate synthase: B1812_00340, B1812_13785.
(4) (2S,4S)-4-Hydroxy-2,3,4,5-tetrahydrodipicolinate => 2,3,4,5-Tetrahydrodipicolinate. 2,3,4,5-Tetrahydrodipicolinate + NAD+ + H2O <=> (2S,4S)-4-Hydroxy-2,3,4,5-tetrahydrodipicolinate + NADH + H+ (R04198, EC 1.17.1.8). Catalysed by 4-hydroxy-tetrahydrodipicolinate reductase: B1812_08655. Alternatively: 2,3,4,5-Tetrahydrodipicolinate + NADP+ + H2O <=> (2S,4S)-4-Hydroxy-2,3,4,5-tetrahydrodipicolinate + NADPH + H+ (R04199, EC 1.17.1.8). Catalysed by 4-hydroxy-tetrahydrodipicolinate reductase: B1812_08655.
(5) 2,3,4,5-Tetrahydrodipicolinate => N-Succinyl-2-L-amino-6-oxoheptanedioate. Succinyl-CoA + 2,3,4,5-Tetrahydrodipicolinate + H2O <=> CoA + N-Succinyl-2-L-amino-6-oxoheptanedioate (R04365, EC 2.3.1.117). Catalysed by 2,3,4,5-tetrahydropyridine-2,6-dicarboxylate N-succinyltransferase: B1812_02260.
(6) N-Succinyl-2-L-amino-6-oxoheptanedioate => N-Succinyl-LL-2,6-diaminoheptanedioate. N-Succinyl-LL-2,6-diaminoheptanedioate + 2-Oxoglutarate <=> N-Succinyl-2-L-amino-6-oxoheptanedioate + L-Glutamate (R04475, EC 2.6.1.17). Catalysed by acetylornithine/N-succinyldiaminopimelate aminotransferase: B1812_12450.
(7) N-Succinyl-LL-2,6-diaminoheptanedioate => LL-2,6-Diaminoheptanedioate. N-Succinyl-LL-2,6-diaminoheptanedioate + H2O <=> Succinate + LL-2,6-Diaminoheptanedioate (R02734, EC 3.5.1.18). Catalysed by succinyl-diaminopimelate desuccinylase: B1812_02270.
(8) LL-2,6-Diaminoheptanedioate <=> meso-2,6-Diaminoheptanedioate (R02735, EC 5.1.1.7). Catalysed by diaminopimelate epimerase: B1812_00195.
(9) meso-2,6-Diaminoheptanedioate => L-Lysine. meso-2,6-Diaminoheptanedioate <=> L-Lysine + CO2 (R00451, EC 4.1.1.20). Catalysed by diaminopimelate decarboxylase: B1812_04985.

[Histidine biosynthesis, PRPP => histidine (module M00026, complete in this genome)]
(1) 5-Phospho-alpha-D-ribose 1-diphosphate => 1-(5-Phospho-D-ribosyl)-ATP. 1-(5-Phospho-D-ribosyl)-ATP + Diphosphate <=> ATP + 5-Phospho-alpha-D-ribose 1-diphosphate (R01071, EC 2.4.2.17). Catalysed by ATP phosphoribosyltransferase: B1812_02410; ATP phosphoribosyltransferase regulatory subunit: B1812_02405.
(2) 1-(5-Phospho-D-ribosyl)-ATP => Phosphoribosyl-AMP. 1-(5-Phospho-D-ribosyl)-ATP + H2O <=> Phosphoribosyl-AMP + Diphosphate (R04035, EC 3.6.1.31). Catalysed by phosphoribosyl-ATP pyrophosphohydrolase: B1812_01275.
(3) Phosphoribosyl-AMP => 5-(5-Phospho-D-ribosylaminoformimino)-1-(5-phosphoribosyl)-imidazole-4-carboxamide. Phosphoribosyl-AMP + H2O <=> 5-(5-Phospho-D-ribosylaminoformimino)-1-(5-phosphoribosyl)-imidazole-4-carboxamide (R04037, EC 3.5.4.19). Catalysed by phosphoribosyl-AMP cyclohydrolase: B1812_18720.
(4) 5-(5-Phospho-D-ribosylaminoformimino)-1-(5-phosphoribosyl)-imidazole-4-carboxamide <=> N-(5'-Phospho-D-1'-ribulosylformimino)-5-amino-1-(5''-phospho-D-ribosyl)-4-imidazolecarboxamide (R04640, EC 5.3.1.16). Catalysed by phosphoribosylformimino-5-aminoimidazole carboxamide ribotide isomerase: B1812_01265; phosphoribosyl isomerase A: B1812_14605.
(5) N-(5'-Phospho-D-1'-ribulosylformimino)-5-amino-1-(5''-phospho-D-ribosyl)-4-imidazolecarboxamide => D-erythro-1-(Imidazol-4-yl)glycerol 3-phosphate. N-(5'-Phospho-D-1'-ribulosylformimino)-5-amino-1-(5''-phospho-D-ribosyl)-4-imidazolecarboxamide + L-Glutamine <=> D-erythro-1-(Imidazol-4-yl)glycerol 3-phosphate + 1-(5'-Phosphoribosyl)-5-amino-4-imidazolecarboxamide + L-Glutamate (R04558, EC 4.3.2.10). Catalysed by imidazole glycerol-phosphate synthase subunit HisF: B1812_01270; imidazole glycerol-phosphate synthase subunit HisH: B1812_01260.
(6) D-erythro-1-(Imidazol-4-yl)glycerol 3-phosphate => 3-(Imidazol-4-yl)-2-oxopropyl phosphate. D-erythro-1-(Imidazol-4-yl)glycerol 3-phosphate <=> 3-(Imidazol-4-yl)-2-oxopropyl phosphate + H2O (R03457, EC 4.2.1.19). Catalysed by imidazoleglycerol-phosphate dehydratase: B1812_01250.
(7) 3-(Imidazol-4-yl)-2-oxopropyl phosphate => L-Histidinol phosphate. L-Histidinol phosphate + 2-Oxoglutarate <=> 3-(Imidazol-4-yl)-2-oxopropyl phosphate + L-Glutamate (R03243, EC 2.6.1.9). Catalysed by histidinol-phosphate aminotransferase: B1812_17075.
(8) L-Histidinol phosphate => L-Histidinol. L-Histidinol phosphate + H2O <=> L-Histidinol + Orthophosphate (R03013, EC 3.1.3.15). Catalysed by histidinol-phosphatase: B1812_02105.
(9) L-Histidinol => L-Histidinal. L-Histidinol + NAD+ <=> L-Histidinal + NADH + H+ (R03012, EC 1.1.1.23). Catalysed by histidinol dehydrogenase: B1812_17655.
(10) L-Histidinal => L-Histidine. L-Histidinal + H2O + NAD+ <=> L-Histidine + NADH + H+ (R01163, EC 1.1.1.23). Catalysed by histidinol dehydrogenase: B1812_17655.

[Shikimate pathway, phosphoenolpyruvate + erythrose-4P => chorismate (module M00022, complete in this genome)]
(1) Phosphoenolpyruvate + D-Erythrose 4-phosphate => 2-Dehydro-3-deoxy-D-arabino-heptonate 7-phosphate. Phosphoenolpyruvate + D-Erythrose 4-phosphate + H2O <=> 2-Dehydro-3-deoxy-D-arabino-heptonate 7-phosphate + Orthophosphate (R01826, EC 2.5.1.54). Catalysed by 3-deoxy-7-phosphoheptulonate synthase: B1812_16005.
(2) 2-Dehydro-3-deoxy-D-arabino-heptonate 7-phosphate => 3-Dehydroquinate. 2-Dehydro-3-deoxy-D-arabino-heptonate 7-phosphate <=> 3-Dehydroquinate + Orthophosphate (R03083, EC 4.2.3.4). Catalysed by shikimate kinase / 3-dehydroquinate synthase: B1812_10260.
(3) 3-Dehydroquinate => 3-Dehydroshikimate. 3-Dehydroquinate <=> 3-Dehydroshikimate + H2O (R03084, EC 4.2.1.10). Catalysed by 3-dehydroquinate dehydratase II: B1812_04060.
(4) 3-Dehydroshikimate => Shikimate. Shikimate + NADP+ <=> 3-Dehydroshikimate + NADPH + H+ (R02413, EC 1.1.1.25). Catalysed by shikimate dehydrogenase: B1812_12355.
(5) Shikimate => Shikimate 3-phosphate. ATP + Shikimate <=> ADP + Shikimate 3-phosphate (R02412, EC 2.7.1.71). Catalysed by shikimate kinase / 3-dehydroquinate synthase: B1812_10260.
(6) Shikimate 3-phosphate => 5-O-(1-Carboxyvinyl)-3-phosphoshikimate. Phosphoenolpyruvate + Shikimate 3-phosphate <=> Orthophosphate + 5-O-(1-Carboxyvinyl)-3-phosphoshikimate (R03460, EC 2.5.1.19). Catalysed by 3-phosphoshikimate 1-carboxyvinyltransferase: B1812_05295.
(7) 5-O-(1-Carboxyvinyl)-3-phosphoshikimate => Chorismate. 5-O-(1-Carboxyvinyl)-3-phosphoshikimate <=> Chorismate + Orthophosphate (R01714, EC 4.2.3.5). Catalysed by chorismate synthase: B1812_12185.

[Tryptophan biosynthesis, chorismate => tryptophan (module M00023, complete in this genome)]
(1) Chorismate => Anthranilate. Chorismate + Ammonia <=> Anthranilate + Pyruvate + H2O (R00985, EC 4.1.3.27). Catalysed by anthranilate synthase component I: B1812_04260; anthranilate synthase component II: B1812_04275. Alternatively: Chorismate + L-Glutamine <=> Anthranilate + Pyruvate + L-Glutamate (R00986, EC 4.1.3.27). Catalysed by anthranilate synthase component I: B1812_04260; anthranilate synthase component II: B1812_04275.
(2) Anthranilate => N-(5-Phospho-D-ribosyl)anthranilate. N-(5-Phospho-D-ribosyl)anthranilate + Diphosphate <=> Anthranilate + 5-Phospho-alpha-D-ribose 1-diphosphate (R01073, EC 2.4.2.18). Catalysed by anthranilate phosphoribosyltransferase: B1812_04280.
(3) N-(5-Phospho-D-ribosyl)anthranilate <=> 1-(2-Carboxyphenylamino)-1-deoxy-D-ribulose 5-phosphate (R03509, EC 5.3.1.24). Catalysed by phosphoribosylanthranilate isomerase: B1812_01070, B1812_12110; phosphoribosyl isomerase A: B1812_14605.
(4) 1-(2-Carboxyphenylamino)-1-deoxy-D-ribulose 5-phosphate => Indoleglycerol phosphate. 1-(2-Carboxyphenylamino)-1-deoxy-D-ribulose 5-phosphate <=> Indoleglycerol phosphate + CO2 + H2O (R03508, EC 4.1.1.48). Catalysed by indole-3-glycerol phosphate synthase: B1812_05460.
(5) Indoleglycerol phosphate => L-Tryptophan. L-Serine + Indoleglycerol phosphate <=> L-Tryptophan + D-Glyceraldehyde 3-phosphate + H2O (R02722, EC 4.2.1.20). Catalysed by tryptophan synthase alpha chain: B1812_11140; tryptophan synthase beta chain: B1812_10510.

[Ornithine biosynthesis, glutamate => ornithine (module M00028, complete in this genome)]
(1) L-Glutamate => N-Acetyl-L-glutamate. Acetyl-CoA + L-Glutamate <=> CoA + N-Acetyl-L-glutamate (R00259, EC 2.3.1.1). Catalysed by glutamate N-acetyltransferase / amino-acid N-acetyltransferase: B1812_01810.
(2) N-Acetyl-L-glutamate => N-Acetyl-L-glutamate 5-phosphate. ATP + N-Acetyl-L-glutamate <=> ADP + N-Acetyl-L-glutamate 5-phosphate (R02649, EC 2.7.2.8). Catalysed by acetylglutamate kinase: B1812_13915.
(3) N-Acetyl-L-glutamate 5-phosphate => N-Acetyl-L-glutamate 5-semialdehyde. N-Acetyl-L-glutamate 5-semialdehyde + Orthophosphate + NADP+ <=> N-Acetyl-L-glutamate 5-phosphate + NADPH + H+ (R03443, EC 1.2.1.38). Catalysed by N-acetyl-gamma-glutamyl-phosphate reductase: B1812_15690.
(4) N-Acetyl-L-glutamate 5-semialdehyde => N-Acetylornithine. N-Acetylornithine + 2-Oxoglutarate <=> N-Acetyl-L-glutamate 5-semialdehyde + L-Glutamate (R02283, EC 2.6.1.11). Catalysed by acetylornithine/N-succinyldiaminopimelate aminotransferase: B1812_12450.
(5) N-Acetylornithine => L-Ornithine. N-Acetylornithine + H2O <=> Acetate + L-Ornithine (R00669, EC 3.5.1.16). Catalysed by acetylornithine deacetylase: B1812_11020. Alternatively: N-Acetylornithine + L-Glutamate <=> L-Ornithine + N-Acetyl-L-glutamate (R02282, EC 2.3.1.35). Catalysed by glutamate N-acetyltransferase / amino-acid N-acetyltransferase: B1812_01810.

[Glycolysis, core module involving three-carbon compounds (module M00002, complete in this genome)]
(1) Glycerone phosphate <=> D-Glyceraldehyde 3-phosphate. D-Glyceraldehyde 3-phosphate <=> Glycerone phosphate (R01015, EC 5.3.1.1). Catalysed by triosephosphate isomerase (TIM): B1812_03480.
(2) D-Glyceraldehyde 3-phosphate <=> 3-Phospho-D-glyceroyl phosphate. D-Glyceraldehyde 3-phosphate + Orthophosphate + NAD+ <=> 3-Phospho-D-glyceroyl phosphate + NADH + H+ (R01061, EC 1.2.1.12). Catalysed by glyceraldehyde 3-phosphate dehydrogenase (phosphorylating): B1812_12285.
(3) 3-Phospho-D-glyceroyl phosphate <=> 3-Phospho-D-glycerate. ATP + 3-Phospho-D-glycerate <=> ADP + 3-Phospho-D-glyceroyl phosphate (R01512, EC 2.7.2.3). Catalysed by phosphoglycerate kinase: B1812_12300.
(4) 3-Phospho-D-glycerate <=> 2-Phospho-D-glycerate. 2-Phospho-D-glycerate <=> 3-Phospho-D-glycerate (R01518, EC 5.4.2.11). Catalysed by 2,3-bisphosphoglycerate-dependent phosphoglycerate mutase: B1812_08650; 2,3-bisphosphoglycerate-dependent phosphoglycerate mutase: B1812_20140.
(5) 2-Phospho-D-glycerate <=> Phosphoenolpyruvate. 2-Phospho-D-glycerate <=> Phosphoenolpyruvate + H2O (R00658, EC 4.2.1.11). Catalysed by enolase 1/2/3: B1812_10045.
(6) Phosphoenolpyruvate => Pyruvate. ATP + Pyruvate <=> ADP + Phosphoenolpyruvate (R00200, EC 2.7.1.40). Catalysed by pyruvate kinase: B1812_06770, B1812_06945.

[Threonine biosynthesis, aspartate => homoserine => threonine (module M00018, complete in this genome)]
(1) L-Aspartate => 4-Phospho-L-aspartate. Reaction R00480 (B1812_17090), as in step 1 of module M00016.
(2) 4-Phospho-L-aspartate => L-Aspartate 4-semialdehyde. Reaction R02291 (B1812_15795), as in step 2 of module M00016.
(3) L-Aspartate 4-semialdehyde => L-Homoserine. L-Homoserine + NAD+ <=> L-Aspartate 4-semialdehyde + NADH + H+ (R01773, EC 1.1.1.3). Catalysed by homoserine dehydrogenase: B1812_00960. Alternatively: L-Homoserine + NADP+ <=> L-Aspartate 4-semialdehyde + NADPH + H+ (R01775, EC 1.1.1.3). Catalysed by homoserine dehydrogenase: B1812_00960.
(4) L-Homoserine => O-Phospho-L-homoserine. ATP + L-Homoserine <=> ADP + O-Phospho-L-homoserine (R01771, EC 2.7.1.39). Catalysed by homoserine kinase type II: B1812_05215.
(5) O-Phospho-L-homoserine => L-Threonine. O-Phospho-L-homoserine + H2O <=> L-Threonine + Orthophosphate (R01466, EC 4.2.3.1). Catalysed by threonine synthase: B1812_00100.

[Pentose phosphate pathway, non-oxidative phase, fructose-6P => ribose-5P (module M00007, complete in this genome)]
(1) D-Fructose 6-phosphate + D-Glyceraldehyde 3-phosphate <=> D-Erythrose 4-phosphate + D-Xylulose 5-phosphate (R01067, EC 2.2.1.1). Catalysed by transketolase: B1812_02725, B1812_07725, B1812_21435, B1812_21440.
(2) D-Erythrose 4-phosphate + D-Fructose 6-phosphate <=> Sedoheptulose 7-phosphate + D-Glyceraldehyde 3-phosphate. Sedoheptulose 7-phosphate + D-Glyceraldehyde 3-phosphate <=> D-Erythrose 4-phosphate + D-Fructose 6-phosphate (R08575, EC 2.2.1.2). Catalysed by transaldolase / glucose-6-phosphate isomerase: B1812_07720.
(3) Sedoheptulose 7-phosphate + D-Glyceraldehyde 3-phosphate <=> D-Ribose 5-phosphate + D-Xylulose 5-phosphate (R01641, EC 2.2.1.1). Catalysed by transketolase: B1812_02725, B1812_07725, B1812_21435, B1812_21440.
(4) D-Xylulose 5-phosphate <=> D-Ribulose 5-phosphate. D-Ribulose 5-phosphate <=> D-Xylulose 5-phosphate (R01529, EC 5.1.3.1). Catalysed by ribulose-phosphate 3-epimerase: B1812_08880.
(5) D-Ribulose 5-phosphate <=> D-Ribose 5-phosphate. D-Ribose 5-phosphate <=> D-Ribulose 5-phosphate (R01056, EC 5.3.1.6). Catalysed by ribose 5-phosphate isomerase A: B1812_13950.

[Serine biosynthesis, glycerate-3P => serine (module M00020, complete in this genome)]
(1) 3-Phospho-D-glycerate <=> 3-Phosphonooxypyruvate. 3-Phospho-D-glycerate + NAD+ <=> 3-Phosphonooxypyruvate + NADH + H+ (R01513, EC 1.1.1.95). Catalysed by D-3-phosphoglycerate dehydrogenase / 2-oxoglutarate reductase: B1812_08315, B1812_18890.
(2) 3-Phosphonooxypyruvate <=> O-Phospho-L-serine. O-Phospho-L-serine + 2-Oxoglutarate <=> 3-Phosphonooxypyruvate + L-Glutamate (R04173, EC 2.6.1.52). Catalysed by phosphoserine aminotransferase: B1812_08320.
(3) O-Phospho-L-serine => L-Serine. O-Phospho-L-serine + H2O <=> L-Serine + Orthophosphate (R00582, EC 3.1.3.3). Catalysed by phosphoserine phosphatase: B1812_08300.

[Citrate cycle, first carbon oxidation, oxaloacetate => 2-oxoglutarate (module M00010, complete in this genome)]
(1) Oxaloacetate + Acetyl-CoA => Citrate. Citrate + CoA <=> Acetyl-CoA + H2O + Oxaloacetate (R00351, EC 2.3.3.1). Catalysed by citrate synthase: B1812_12670.
(2) Citrate => Isocitrate. Citrate <=> cis-Aconitate + H2O (R01325, EC 4.2.1.3). Catalysed by aconitate hydratase A / 2-methylisocitrate dehydratase: B1812_09145, B1812_09255. Then: Isocitrate <=> cis-Aconitate + H2O (R01900, EC 4.2.1.3). Catalysed by aconitate hydratase A / 2-methylisocitrate dehydratase: B1812_09145, B1812_09255. Alternatively: Citrate <=> Isocitrate (R01324, EC 4.2.1.3). Catalysed by aconitate hydratase A / 2-methylisocitrate dehydratase: B1812_09145, B1812_09255.
(3) Isocitrate => 2-Oxoglutarate. Isocitrate + NADP+ <=> Oxalosuccinate + NADPH + H+ (R01899, EC 1.1.1.42). Catalysed by isocitrate dehydrogenase: B1812_14835. Then: Oxalosuccinate <=> 2-Oxoglutarate + CO2 (R00268, EC 1.1.1.42). Catalysed by isocitrate dehydrogenase: B1812_14835. Alternatively: Isocitrate + NADP+ <=> 2-Oxoglutarate + CO2 + NADPH + H+ (R00267, EC 1.1.1.42). Catalysed by isocitrate dehydrogenase: B1812_14835.

[Proline biosynthesis, glutamate => proline (module M00015, complete in this genome)]
(1) L-Glutamate => L-Glutamyl 5-phosphate. ATP + L-Glutamate <=> ADP + L-Glutamyl 5-phosphate (R00239, EC 2.7.2.11). Catalysed by glutamate 5-kinase: B1812_03035.
(2) L-Glutamyl 5-phosphate => L-Glutamate 5-semialdehyde. L-Glutamate 5-semialdehyde + Orthophosphate + NADP+ <=> L-Glutamyl 5-phosphate + NADPH + H+ (R03313, EC 1.2.1.41). Catalysed by glutamate-5-semialdehyde dehydrogenase: B1812_03470.
(3) L-Glutamate 5-semialdehyde => (S)-1-Pyrroline-5-carboxylate. L-Glutamate 5-semialdehyde <=> (S)-1-Pyrroline-5-carboxylate + H2O (R03314). Non-enzymatic.
(4) (S)-1-Pyrroline-5-carboxylate => L-Proline. L-Proline + NADP+ <=> (S)-1-Pyrroline-5-carboxylate + NADPH + H+ (R01251, EC 1.5.1.2). Catalysed by pyrroline-5-carboxylate reductase: B1812_21295.

[Arginine biosynthesis, ornithine => arginine (module M00844, complete in this genome)]
(1) Carbamoyl phosphate + L-Ornithine => L-Citrulline. Carbamoyl phosphate + L-Ornithine <=> Orthophosphate + L-Citrulline (R01398, EC 2.1.3.3). Catalysed by ornithine carbamoyltransferase: B1812_12455.
(2) L-Citrulline + L-Aspartate => N-(L-Arginino)succinate. ATP + L-Citrulline + L-Aspartate <=> AMP + Diphosphate + N-(L-Arginino)succinate (R01954, EC 6.3.4.5). Catalysed by argininosuccinate synthase: B1812_19265.
(3) N-(L-Arginino)succinate => L-Arginine + Fumarate. N-(L-Arginino)succinate <=> Fumarate + L-Arginine (R01086, EC 4.3.2.1). Catalysed by argininosuccinate lyase: B1812_02610.

[Cysteine biosynthesis, serine => cysteine (module M00021, complete in this genome)]
(1) L-Serine => O-Acetyl-L-serine. L-Serine + Acetyl-CoA <=> O-Acetyl-L-serine + CoA (R00586, EC 2.3.1.30). Catalysed by serine O-acetyltransferase: B1812_05645, B1812_07900, B1812_09455, B1812_18865.
(2) O-Acetyl-L-serine + Hydrogen sulfide => L-Cysteine. O-Acetyl-L-serine + Hydrogen sulfide <=> L-Cysteine + Acetate (R00897, EC 2.5.1.47). Catalysed by cysteine synthase: B1812_04185, B1812_18885, B1812_20270.

[Methionine biosynthesis, aspartate => homoserine => methionine (module M00017, partly present)]
(1) L-Aspartate => 4-Phospho-L-aspartate. Reaction R00480 (B1812_17090), as in step 1 of module M00016.
(2) 4-Phospho-L-aspartate => L-Aspartate 4-semialdehyde. Reaction R02291 (B1812_15795), as in step 2 of module M00016.
(3) L-Aspartate 4-semialdehyde => L-Homoserine. Reaction R01773 (B1812_00960), as in step 3 of module M00018. Alternatively: Reaction R01775 (B1812_00960), as in step 3 of module M00018.
(4) L-Homoserine => O-Succinyl-L-homoserine. Succinyl-CoA + L-Homoserine <=> CoA + O-Succinyl-L-homoserine (R01777, EC 2.3.1.46). Catalysed by homoserine O-acetyltransferase/O-succinyltransferase: B1812_12630; homoserine O-succinyltransferase/O-acetyltransferase: B1812_09300.
(5) O-Succinyl-L-homoserine => L-Cystathionine. Reaction R03260. No gene is listed for this step.
(6) From the product of step 3: L-Homoserine => O-Phospho-L-homoserine. Reaction R01771 (B1812_05215), as in step 4 of module M00018.
(7) O-Phospho-L-homoserine => L-Cystathionine. Reaction R13363. No gene is listed for this step.
(8) L-Cystathionine => L-Homocysteine. L-Cystathionine + H2O <=> L-Homocysteine + Ammonia + Pyruvate (R01286, EC 4.4.1.13). Catalysed by cysteine-S-conjugate beta-lyase: B1812_19800.
(9) L-Homocysteine => L-Methionine. 5-Methyltetrahydrofolate + L-Homocysteine <=> Tetrahydrofolate + L-Methionine (R00946, EC 2.1.1.13). Catalysed by 5-methyltetrahydrofolate--homocysteine methyltransferase: B1812_03980.

[Isoleucine biosynthesis, pyruvate => 2-oxobutanoate (module M00535, partly present)]
(1) Pyruvate => (R)-2-Methylmalate. Reaction R07399. No gene is listed for this step.
(2) (R)-2-Methylmalate => 2-Methylmaleate. (R)-2-Methylmalate <=> 2-Methylmaleate + H2O (R03896, EC 4.2.1.35). Catalysed by 3-isopropylmalate/(R)-2-methylmalate dehydratase large subunit: B1812_10140; 3-isopropylmalate/(R)-2-methylmalate dehydratase small subunit: B1812_12695.
(3) 2-Methylmaleate => D-erythro-3-Methylmalate. 2-Methylmaleate + H2O <=> D-erythro-3-Methylmalate (R03898, EC 4.2.1.35). Catalysed by 3-isopropylmalate/(R)-2-methylmalate dehydratase large subunit: B1812_10140; 3-isopropylmalate/(R)-2-methylmalate dehydratase small subunit: B1812_12695.
(4) D-erythro-3-Methylmalate => 2-Oxobutanoate. 2-Oxobutanoate + CO2 + NADH + H+ <=> D-erythro-3-Methylmalate + NAD+ (R00994, EC 1.1.1.85). Catalysed by 3-isopropylmalate dehydrogenase: B1812_12315.

[Formaldehyde assimilation, ribulose monophosphate pathway (module M00345, partly present)]
(1) D-Ribulose 5-phosphate + Formaldehyde <=> D-arabino-Hex-3-ulose 6-phosphate. Reaction R05338. No gene is listed for this step.
(2) D-arabino-Hex-3-ulose 6-phosphate <=> D-Fructose 6-phosphate. Reaction R05339. No gene is listed for this step.
(3) D-Fructose 6-phosphate <=> D-Fructose 1,6-bisphosphate. ATP + D-Fructose 6-phosphate <=> ADP + D-Fructose 1,6-bisphosphate (R00756, EC 2.7.1.11). Catalysed by ATP-dependent phosphofructokinase / diphosphate-dependent phosphofructokinase: B1812_09340.
(4) D-Fructose 1,6-bisphosphate <=> D-Glyceraldehyde 3-phosphate. D-Fructose 1,6-bisphosphate <=> Glycerone phosphate + D-Glyceraldehyde 3-phosphate (R01068, EC 4.1.2.13). Catalysed by fructose-bisphosphate aldolase, class I: B1812_09170; fructose-bisphosphate aldolase, class II: B1812_11395.

[Further reactions]
  N-Acetyl-L-citrulline => L-Citrulline. N-Acetyl-L-citrulline + H2O <=> Acetate + L-Citrulline (R09107, EC 3.5.1.16). Catalysed by acetylornithine deacetylase: B1812_11020.
  L-Methionine => S-Adenosyl-L-methionine. Orthophosphate + Diphosphate + S-Adenosyl-L-methionine <=> ATP + L-Methionine + H2O (R00177, EC 2.5.1.6). Catalysed by S-adenosylmethionine synthetase: B1812_01225.
  Prephenate => Phenylpyruvate. Prephenate <=> Phenylpyruvate + H2O + CO2 (R01373, EC 4.2.1.51). Catalysed by prephenate dehydratase: B1812_03265.
  Phenylpyruvate => L-Phenylalanine. L-Phenylalanine + 2-Oxoglutarate <=> Phenylpyruvate + L-Glutamate (R00694, EC 2.6.1.1, 2.6.1.9). Catalysed by aspartate aminotransferase: B1812_18810; histidinol-phosphate aminotransferase: B1812_17075.
  Prephenate => 3-(4-Hydroxyphenyl)pyruvate. Prephenate + NAD+ <=> 3-(4-Hydroxyphenyl)pyruvate + CO2 + NADH + H+ (R01728, EC 1.3.1.12). Catalysed by cyclohexadieny/prephenate dehydrogenase: B1812_17070.
  3-(4-Hydroxyphenyl)pyruvate => L-Tyrosine. L-Tyrosine + 2-Oxoglutarate <=> 3-(4-Hydroxyphenyl)pyruvate + L-Glutamate (R00734, EC 2.6.1.1, 2.6.1.9). Catalysed by aspartate aminotransferase: B1812_18810; histidinol-phosphate aminotransferase: B1812_17075.
  L-Arogenate => L-Tyrosine. L-Arogenate + NAD+ <=> L-Tyrosine + CO2 + NADH + H+ (R00732, EC 1.3.1.43). Catalysed by cyclohexadieny/prephenate dehydrogenase: B1812_17070.
  L-Arogenate => L-Phenylalanine. L-Arogenate <=> L-Phenylalanine + H2O + CO2 (R00691, EC 4.2.1.51). Catalysed by prephenate dehydratase: B1812_03265.
  D-Ribose 5-phosphate => 5-Phospho-alpha-D-ribose 1-diphosphate. ATP + D-Ribose 5-phosphate <=> AMP + 5-Phospho-alpha-D-ribose 1-diphosphate (R01049, EC 2.7.6.1). Catalysed by ribose-phosphate pyrophosphokinase: B1812_03000, B1812_05065.
  L-Aspartate 4-semialdehyde => L-2,4-Diaminobutanoate. L-Glutamate + L-Aspartate 4-semialdehyde <=> 2-Oxoglutarate + L-2,4-Diaminobutanoate (R06977, EC 2.6.1.76). Catalysed by diaminobutyrate-2-oxoglutarate transaminase: B1812_21605.
  3-Methyl-2-oxobutanoic acid => alpha-Isopropylmalate. alpha-Isopropylmalate + CoA <=> Acetyl-CoA + 3-Methyl-2-oxobutanoic acid + H2O (R01213, EC 2.3.3.13). Catalysed by 2-isopropylmalate synthase: B1812_03430, B1812_18325.
  alpha-Isopropylmalate => (2R,3S)-3-Isopropylmalate. (2R,3S)-3-Isopropylmalate <=> alpha-Isopropylmalate (R10170, EC 4.2.1.33). Catalysed by 3-isopropylmalate/(R)-2-methylmalate dehydratase large subunit: B1812_10140; 3-isopropylmalate/(R)-2-methylmalate dehydratase small subunit: B1812_12695.
  (2R,3S)-3-Isopropylmalate => 4-Methyl-2-oxopentanoate. (2R,3S)-3-Isopropylmalate + NAD+ <=> 4-Methyl-2-oxopentanoate + CO2 + NADH + H+ (R10052, EC 1.1.1.85). Catalysed by 3-isopropylmalate dehydrogenase: B1812_12315.
  L-Aspartate <=> Oxaloacetate. L-Aspartate + 2-Oxoglutarate <=> Oxaloacetate + L-Glutamate (R00355, EC 2.6.1.1). Catalysed by aspartate aminotransferase: B1812_18810.
  L-Aspartate => L-Asparagine. ATP + L-Aspartate + L-Glutamine + H2O <=> AMP + Diphosphate + L-Asparagine + L-Glutamate (R00578, EC 6.3.5.4). Catalysed by asparagine synthase (glutamine-hydrolysing): B1812_01350, B1812_06505.
  L-Glutamate => L-Glutamine. ATP + L-Glutamate + Ammonia <=> ADP + Orthophosphate + L-Glutamine (R00253, EC 6.3.1.2). Catalysed by glutamine synthetase: B1812_03860.
  L-Glutamine => L-Glutamate. 2 L-Glutamate + NADP+ <=> L-Glutamine + 2-Oxoglutarate + NADPH + H+ (R00114, EC 1.4.1.13). Catalysed by glutamate synthase (NADPH) small chain: gltD (B1812_18715).
  Glycine <=> L-Serine. 5,10-Methylenetetrahydrofolate + Glycine + H2O <=> Tetrahydrofolate + L-Serine (R00945, EC 2.1.2.1). Catalysed by glycine hydroxymethyltransferase: B1812_07245, glyA (B1812_20575).
  (S)-1-Pyrroline-5-carboxylate => L-Proline. L-Proline + NAD+ <=> (S)-1-Pyrroline-5-carboxylate + NADH + H+ (R01248, EC 1.5.1.2). Catalysed by pyrroline-5-carboxylate reductase: B1812_21295.
  O-Phospho-L-serine => L-Cysteine. O-Phospho-L-serine + Hydrogen sulfide <=> L-Cysteine + Orthophosphate (R07274, EC 2.5.1.47). Catalysed by cysteine synthase: B1812_04185, B1812_18885, B1812_20270.
  L-Phenylalanine => L-Tyrosine. Tetrahydrobiopterin + L-Phenylalanine + Oxygen <=> Dihydrobiopterin + L-Tyrosine + H2O (R01795, EC 1.14.16.1). Catalysed by phenylalanine-4-hydroxylase: B1812_16370.
  L-Histidinol => L-Histidine. L-Histidinol + 2 NAD+ + H2O <=> L-Histidine + 2 NADH + 2 H+ (R01158, EC 1.1.1.23). Catalysed by histidinol dehydrogenase: B1812_17655.
  L-Leucine <=> 4-Methyl-2-oxopentanoate. L-Leucine + 2-Oxoglutarate <=> 4-Methyl-2-oxopentanoate + L-Glutamate (R01090, EC 2.6.1.42). Catalysed by branched-chain amino acid aminotransferase: B1812_09305, B1812_19775.

[Modules complete in this genome]
  Valine/isoleucine biosynthesis, pyruvate => valine / 2-oxobutanoate => isoleucine (M00019)
  Serine biosynthesis, glycerate-3P => serine (M00020)
  Cysteine biosynthesis, serine => cysteine (M00021)
  Shikimate pathway, phosphoenolpyruvate + erythrose-4P => chorismate (M00022)
  Tryptophan biosynthesis, chorismate => tryptophan (M00023)
  Histidine biosynthesis, PRPP => histidine (M00026)
  Ornithine biosynthesis, glutamate => ornithine (M00028)
  Citrate cycle, first carbon oxidation, oxaloacetate => 2-oxoglutarate (M00010)
  Glycolysis, core module involving three-carbon compounds (M00002)
  PRPP biosynthesis, ribose-5P => PRPP (M00005)
  Pentose phosphate pathway, non-oxidative phase, fructose-6P => ribose-5P (M00007)
  Proline biosynthesis, glutamate => proline (M00015)
  Lysine biosynthesis, succinyl-DAP pathway, aspartate => lysine (M00016)
  Threonine biosynthesis, aspartate => homoserine => threonine (M00018)
  Leucine biosynthesis, 2-oxoisovalerate => 2-oxoisocaproate (M00432)
  Arginine biosynthesis, ornithine => arginine (M00844)
